One subsystem of Path2Models BMID000000140807, a genome-scale metabolic model of Staphylococcus aureus (strain N315): 3 reactions and 1 gene.
The model assigns no subsystems; reactions are grouped by the KEGG pathway of their KEGG reaction, so a group may be only a fragment of its pathway. Arrows are two-way because the pipeline did not curate directions.

1. L-Valine:2-oxoglutarate aminotransferase, EC 2.6.1.42, 2.6.1.6
   3-methyl-2-oxobutanoate + L-glutamate <-> L-valine zwitterion + 2-oxoglutarate  (intracellular)
   Genes: SA0512
   KEGG R01214

2. L-Isoleucine:2-oxoglutarate aminotransferase, EC 2.6.1.42, 2.6.1.67
   2-oxoglutarate + L-isoleucine zwitterion <-> (S)-3-methyl-2-oxovalerate + L-glutamate  (intracellular)
   Genes: SA0512
   KEGG R02199

3. L-Leucine:2-oxoglutarate aminotransferase, EC 2.6.1.42, 2.6.1.6, 2.6.1.67
   4-methyl-2-oxopentanoate + L-glutamate <-> L-leucine zwitterion + 2-oxoglutarate  (intracellular)
   Genes: SA0512
   KEGG R01090

Subsystem: Glucosinolate biosynthesis